model (nauvalrajwaa/GSMM_builder): Alternate Carbon source
Organism: Escherichia coli str. K-12 substr. MG1655
3 reactions and 4 genes.
The model file names no subsystems; reactions are grouped by the subsystem or pathway that their identifiers have in BiGG, VMH, KEGG or MetaCyc, so a group may be only a fragment of its pathway.

1. D Galactosamine transport via PEPPyr  periplasm (GALAMPTSpp)
   D Galactosamine C6H13NO5 [periplasm] + Phosphoenolpyruvate [cytosol] => D Galactosamine 6 phosphate C6H14NO8P [cytosol] + Pyruvate [cytosol]
   Genes: yadI and agaC and agaD

2. N Acetyl D Galactosamine 6 phosphate isomerase (GALAM6PISO), EC 5.3.1.-
   D Galactosamine 6 phosphate C6H14NO8P + H2O => Ammonium + D-Tagatose 6-phosphate  (cytosol)
   Genes: agaI

3. Raffinose hydrolase (RAFHpp), EC 3.2.1.26
   H2O + Raffinose => D-Fructose + Melibiose  (periplasm)

Genes: agaI, yadI, agaC, agaD